Pathway: Metabolic pathways - Pseudomonas stagnisoli (part 2 of 3)
KEGG pathway pstp01100
Organism: Pseudomonas stagnisoli (Prokaryotes > Bacteria > other Gammaproteobacteria > Pseudomonas)
Projected from a reference pathway through KEGG orthologs, so not all of it need apply to this organism.
Only part of this genome's gene assignments is listed here.

[Further reactions]
* Acetyl-[acyl-carrier protein] + Malonyl-[acyl-carrier protein] <=> Acetoacetyl-[acp]. Acetyl-[acyl-carrier protein] + Malonyl-[acyl-carrier protein] <=> Acetoacetyl-[acp] + CO2 + Acyl-carrier protein (R04355, EC 2.3.1.41). Catalysed by 3-oxoacyl-[acyl-carrier-protein] synthase I: fabB (ACOAPY_05990), fabB (ACOAPY_12440).
* (3R)-3-Hydroxybutanoyl-[acyl-carrier protein] <=> But-2-enoyl-[acyl-carrier protein]. (3R)-3-Hydroxybutanoyl-[acyl-carrier protein] <=> But-2-enoyl-[acyl-carrier protein] + H2O (R04428, EC 4.2.1.59). Catalysed by 3-hydroxyacyl-[acyl-carrier protein] dehydratase / trans-2-decenoyl-[acyl-carrier protein] isomerase: fabA (ACOAPY_12435).
* But-2-enoyl-[acyl-carrier protein] <=> Butyryl-[acp]. Butyryl-[acp] + NAD+ <=> But-2-enoyl-[acyl-carrier protein] + NADH + H+ (R04429, EC 1.3.1.9). Catalysed by enoyl-[acyl-carrier protein] reductase I: fabI (ACOAPY_09560).
* But-2-enoyl-[acyl-carrier protein] <=> Butyryl-[acp]. Butyryl-[acp] + NADP+ <=> But-2-enoyl-[acyl-carrier protein] + NADPH + H+ (R04430, EC 1.3.1.10). Catalysed by enoyl-[acyl-carrier protein] reductase I: fabI.
* Butyryl-[acp] + Malonyl-[acyl-carrier protein] <=> 3-Oxohexanoyl-[acp]. Butyryl-[acp] + Malonyl-[acyl-carrier protein] <=> 3-Oxohexanoyl-[acp] + CO2 + Acyl-carrier protein (R04952, EC 2.3.1.41). Catalysed by 3-oxoacyl-[acyl-carrier-protein] synthase I: fabB.
* (3R)-3-Hydroxyhexanoyl-[acyl-carrier protein] <=> trans-Hex-2-enoyl-[acp]. (3R)-3-Hydroxyhexanoyl-[acyl-carrier protein] <=> trans-Hex-2-enoyl-[acp] + H2O (R04954, EC 4.2.1.59). Catalysed by 3-hydroxyacyl-[acyl-carrier protein] dehydratase / trans-2-decenoyl-[acyl-carrier protein] isomerase: fabA.
* trans-Hex-2-enoyl-[acp] <=> Hexanoyl-[acp]. Hexanoyl-[acp] + NAD+ <=> trans-Hex-2-enoyl-[acp] + NADH + H+ (R04955, EC 1.3.1.9). Catalysed by enoyl-[acyl-carrier protein] reductase I: fabI.
* trans-Hex-2-enoyl-[acp] <=> Hexanoyl-[acp]. Hexanoyl-[acp] + NADP+ <=> trans-Hex-2-enoyl-[acp] + NADPH + H+ (R04956, EC 1.3.1.10). Catalysed by enoyl-[acyl-carrier protein] reductase I: fabI.
* Hexanoyl-[acp] + Malonyl-[acyl-carrier protein] <=> 3-Oxooctanoyl-[acp]. Hexanoyl-[acp] + Malonyl-[acyl-carrier protein] <=> 3-Oxooctanoyl-[acp] + CO2 + Acyl-carrier protein (R04957, EC 2.3.1.41). Catalysed by 3-oxoacyl-[acyl-carrier-protein] synthase I: fabB.
* (3R)-3-Hydroxyoctanoyl-[acyl-carrier protein] <=> trans-Oct-2-enoyl-[acp]. (3R)-3-Hydroxyoctanoyl-[acyl-carrier protein] <=> trans-Oct-2-enoyl-[acp] + H2O (R04537, EC 4.2.1.59). Catalysed by 3-hydroxyacyl-[acyl-carrier protein] dehydratase / trans-2-decenoyl-[acyl-carrier protein] isomerase: fabA.
* trans-Oct-2-enoyl-[acp] <=> Octanoyl-[acp]. Octanoyl-[acp] + NAD+ <=> trans-Oct-2-enoyl-[acp] + NADH + H+ (R04958, EC 1.3.1.9). Catalysed by enoyl-[acyl-carrier protein] reductase I: fabI.
* trans-Oct-2-enoyl-[acp] <=> Octanoyl-[acp]. Octanoyl-[acp] + NADP+ <=> trans-Oct-2-enoyl-[acp] + NADPH + H+ (R04959, EC 1.3.1.10). Catalysed by enoyl-[acyl-carrier protein] reductase I: fabI.
* Octanoyl-[acp] + Malonyl-[acyl-carrier protein] <=> 3-Oxodecanoyl-[acp]. Octanoyl-[acp] + Malonyl-[acyl-carrier protein] <=> 3-Oxodecanoyl-[acp] + CO2 + Acyl-carrier protein (R04960, EC 2.3.1.41). Catalysed by 3-oxoacyl-[acyl-carrier-protein] synthase I: fabB.
* (3R)-3-Hydroxydecanoyl-[acyl-carrier protein] <=> trans-Dec-2-enoyl-[acp]. (3R)-3-Hydroxydecanoyl-[acyl-carrier protein] <=> trans-Dec-2-enoyl-[acp] + H2O (R04535, EC 4.2.1.59). Catalysed by 3-hydroxyacyl-[acyl-carrier protein] dehydratase / trans-2-decenoyl-[acyl-carrier protein] isomerase: fabA.
* trans-Dec-2-enoyl-[acp] <=> Decanoyl-[acp]. Decanoyl-[acp] + NAD+ <=> trans-Dec-2-enoyl-[acp] + NADH + H+ (R04961, EC 1.3.1.9). Catalysed by enoyl-[acyl-carrier protein] reductase I: fabI.
* trans-Dec-2-enoyl-[acp] <=> Decanoyl-[acp]. Decanoyl-[acp] + NADP+ <=> trans-Dec-2-enoyl-[acp] + NADPH + H+ (R04962, EC 1.3.1.10). Catalysed by enoyl-[acyl-carrier protein] reductase I: fabI.
* Decanoyl-[acp] + Malonyl-[acyl-carrier protein] <=> 3-Oxododecanoyl-[acp]. Decanoyl-[acp] + Malonyl-[acyl-carrier protein] <=> 3-Oxododecanoyl-[acp] + CO2 + Acyl-carrier protein (R04963, EC 2.3.1.41). Catalysed by 3-oxoacyl-[acyl-carrier-protein] synthase I: fabB.
* (3R)-3-Hydroxydodecanoyl-[acyl-carrier protein] <=> trans-Dodec-2-enoyl-[acp]. (3R)-3-Hydroxydodecanoyl-[acyl-carrier protein] <=> trans-Dodec-2-enoyl-[acp] + H2O (R04965, EC 4.2.1.59). Catalysed by 3-hydroxyacyl-[acyl-carrier protein] dehydratase / trans-2-decenoyl-[acyl-carrier protein] isomerase: fabA.
* trans-Dodec-2-enoyl-[acp] <=> Dodecanoyl-[acyl-carrier protein]. Dodecanoyl-[acyl-carrier protein] + NAD+ <=> trans-Dodec-2-enoyl-[acp] + NADH + H+ (R04724, EC 1.3.1.9). Catalysed by enoyl-[acyl-carrier protein] reductase I: fabI.
* trans-Dodec-2-enoyl-[acp] <=> Dodecanoyl-[acyl-carrier protein]. Dodecanoyl-[acyl-carrier protein] + NADP+ <=> trans-Dodec-2-enoyl-[acp] + NADPH + H+ (R04725, EC 1.3.1.10). Catalysed by enoyl-[acyl-carrier protein] reductase I: fabI.
* Dodecanoyl-[acyl-carrier protein] + Malonyl-[acyl-carrier protein] <=> 3-Oxotetradecanoyl-[acp]. Dodecanoyl-[acyl-carrier protein] + Malonyl-[acyl-carrier protein] <=> 3-Oxotetradecanoyl-[acp] + CO2 + Acyl-carrier protein (R04726, EC 2.3.1.41). Catalysed by 3-oxoacyl-[acyl-carrier-protein] synthase I: fabB.
* (3R)-3-Hydroxytetradecanoyl-[acyl-carrier protein] <=> trans-Tetradec-2-enoyl-[acp]. (3R)-3-Hydroxytetradecanoyl-[acyl-carrier protein] <=> trans-Tetradec-2-enoyl-[acp] + H2O (R04568, EC 4.2.1.59). Catalysed by 3-hydroxyacyl-[acyl-carrier protein] dehydratase / trans-2-decenoyl-[acyl-carrier protein] isomerase: fabA.
* trans-Tetradec-2-enoyl-[acp] <=> Tetradecanoyl-[acp]. Tetradecanoyl-[acp] + NAD+ <=> trans-Tetradec-2-enoyl-[acp] + NADH + H+ (R04966, EC 1.3.1.9). Catalysed by enoyl-[acyl-carrier protein] reductase I: fabI.
* trans-Tetradec-2-enoyl-[acp] <=> Tetradecanoyl-[acp]. Tetradecanoyl-[acp] + NADP+ <=> trans-Tetradec-2-enoyl-[acp] + NADPH + H+ (R04967, EC 1.3.1.10). Catalysed by enoyl-[acyl-carrier protein] reductase I: fabI.
* Tetradecanoyl-[acp] + Malonyl-[acyl-carrier protein] <=> 3-Oxohexadecanoyl-[acp]. Tetradecanoyl-[acp] + Malonyl-[acyl-carrier protein] <=> 3-Oxohexadecanoyl-[acp] + CO2 + Acyl-carrier protein (R04968, EC 2.3.1.41). Catalysed by 3-oxoacyl-[acyl-carrier-protein] synthase I: fabB.
* (3R)-3-Hydroxypalmitoyl-[acyl-carrier protein] <=> trans-Hexadec-2-enoyl-[acp]. (3R)-3-Hydroxypalmitoyl-[acyl-carrier protein] <=> trans-Hexadec-2-enoyl-[acp] + H2O (R04544, EC 4.2.1.59). Catalysed by 3-hydroxyacyl-[acyl-carrier protein] dehydratase / trans-2-decenoyl-[acyl-carrier protein] isomerase: fabA.
* trans-Hexadec-2-enoyl-[acp] <=> Hexadecanoyl-[acp]. Hexadecanoyl-[acp] + NAD+ <=> trans-Hexadec-2-enoyl-[acp] + NADH + H+ (R04969, EC 1.3.1.9). Catalysed by enoyl-[acyl-carrier protein] reductase I: fabI.
* trans-Hexadec-2-enoyl-[acp] <=> Hexadecanoyl-[acp]. Hexadecanoyl-[acp] + NADP+ <=> trans-Hexadec-2-enoyl-[acp] + NADPH + H+ (R04970, EC 1.3.1.10). Catalysed by enoyl-[acyl-carrier protein] reductase I: fabI.
* Acetyl-CoA <=> Malonyl-CoA. ATP + Acetyl-CoA + HCO3- <=> ADP + Orthophosphate + Malonyl-CoA (R00742, EC 6.4.1.2). Catalysed by acetyl-CoA carboxylase, biotin carboxylase subunit: accC (ACOAPY_16825); acetyl-CoA carboxylase carboxyl transferase subunit beta: accD (ACOAPY_08610).
* 3-Hydroxypropionyl-CoA <=> Propenoyl-CoA. 3-Hydroxypropionyl-CoA <=> Propenoyl-CoA + H2O (R03045, EC 4.2.1.17). Catalysed by 3-hydroxyacyl-CoA dehydrogenase / enoyl-CoA hydratase / 3-hydroxybutyryl-CoA epimerase / enoyl-CoA isomerase: fadB.
* 3-Oxo-OPC8-CoA <=> OPC6-CoA. OPC6-CoA + Acetyl-CoA <=> CoA + 3-Oxo-OPC8-CoA (R07891, EC 2.3.1.16). Catalysed by acetyl-CoA acyltransferase: fadA.
* 3-Oxo-OPC6-CoA <=> OPC4-CoA. OPC4-CoA + Acetyl-CoA <=> CoA + 3-Oxo-OPC6-CoA (R07895, EC 2.3.1.16). Catalysed by acetyl-CoA acyltransferase: fadA.
* 3-Oxo-OPC4-CoA <=> (+)-7-Isojasmonic acid CoA. (+)-7-Isojasmonic acid CoA + Acetyl-CoA <=> CoA + 3-Oxo-OPC4-CoA (R07899, EC 2.3.1.16). Catalysed by acetyl-CoA acyltransferase: fadA.
* 2-Oxoglutarate <=> L-Glutamate. L-Glutamate + NADP+ + H2O <=> 2-Oxoglutarate + Ammonia + NADPH + H+ (R00248, EC 1.4.1.13). Catalysed by glutamate synthase (NADPH) large chain: gltB (ACOAPY_19025).
* D-Glyceraldehyde 3-phosphate <=> Glycerone phosphate (R01015, EC 5.3.1.1). Catalysed by triosephosphate isomerase (TIM): tpiA (ACOAPY_04980).
* D-Ribose 5-phosphate <=> D-Ribulose 5-phosphate (R01056, EC 5.3.1.6). Catalysed by ribose 5-phosphate isomerase A: rpiA (ACOAPY_20205).
* 6-(Hydroxymethyl)-7,8-dihydropterin <=> 6-Hydroxymethyl-7,8-dihydropterin diphosphate. ATP + 6-(Hydroxymethyl)-7,8-dihydropterin <=> AMP + 6-Hydroxymethyl-7,8-dihydropterin diphosphate (R03503, EC 2.7.6.3). Catalysed by 2-amino-4-hydroxy-6-hydroxymethyldihydropteridine diphosphokinase: folK (ACOAPY_05105).
* 6-(Hydroxymethyl)-7,8-dihydropterin <=> Dihydropteroate. 6-(Hydroxymethyl)-7,8-dihydropterin + 4-Aminobenzoate <=> Dihydropteroate + H2O (R03066, EC 2.5.1.15). Catalysed by dihydropteroate synthase: folP (ACOAPY_04970).
* 6-Hydroxymethyl-7,8-dihydropterin diphosphate <=> Dihydropteroate. 6-Hydroxymethyl-7,8-dihydropterin diphosphate + 4-Aminobenzoate <=> Diphosphate + Dihydropteroate (R03067, EC 2.5.1.15). Catalysed by dihydropteroate synthase: folP.
* S-Adenosyl-L-methionine <=> S-Adenosylmethioninamine. S-Adenosyl-L-methionine + H+ <=> S-Adenosylmethioninamine + CO2 (R00178, EC 4.1.1.50). Catalysed by S-adenosylmethionine decarboxylase: speD (ACOAPY_03175).
* S-Methyl-5-thio-D-ribose 1-phosphate <=> S-Methyl-5-thio-D-ribulose 1-phosphate (R04420, EC 5.3.1.23). Catalysed by methylthioribose-1-phosphate isomerase: mtnA (ACOAPY_07840).
* Cobalt-factor III <=> Cobalt-precorrin 4. S-Adenosyl-L-methionine + Cobalt-factor III + Reduced acceptor <=> S-Adenosyl-L-homocysteine + Cobalt-precorrin 4 + Acceptor (R11580, EC 2.1.1.272). Catalysed by cobalt-precorrin 5A hydrolase / cobalt-factor III methyltransferase / precorrin-3B C17-methyltransferase: cobJ (ACOAPY_14535).
* Cobalt-precorrin 5A <=> Cobalt-precorrin 5B. Cobalt-precorrin 5A + H2O <=> Cobalt-precorrin 5B + Acetaldehyde (R07772, EC 3.7.1.12). Catalysed by cobalt-precorrin 5A hydrolase / cobalt-factor III methyltransferase / precorrin-3B C17-methyltransferase: cobJ.
* trans-Anhydromevalonate 5-phosphate <=> Isopentenyl phosphate. trans-Anhydromevalonate 5-phosphate <=> Isopentenyl phosphate + CO2 (R12895, EC 4.1.1.126). Catalysed by flavin prenyltransferase: ubiX (ACOAPY_18480).
* Pyruvate <=> (S)-2-Acetolactate. (S)-2-Acetolactate + CO2 <=> 2 Pyruvate (R00226, EC 2.2.1.6). Catalysed by acetolactate synthase I/III small subunit: ilvN (ACOAPY_17255).
* 2-Oxobutanoate <=> (S)-2-Aceto-2-hydroxybutanoate. Pyruvate + 2-Oxobutanoate <=> (S)-2-Aceto-2-hydroxybutanoate + CO2 (R08648, EC 2.2.1.6). Catalysed by acetolactate synthase I/III small subunit: ilvN.
* Phosphoenolpyruvate <=> Pyruvate. ATP + Pyruvate <=> ADP + Phosphoenolpyruvate (R00200, EC 2.7.1.40). Catalysed by pyruvate kinase: pyk (ACOAPY_06535).
* Precorrin 3B <=> Precorrin 4. S-Adenosyl-L-methionine + Precorrin 3B <=> S-Adenosyl-L-homocysteine + Precorrin 4 (R05180, EC 2.1.1.131). Catalysed by cobalt-precorrin 5A hydrolase / cobalt-factor III methyltransferase / precorrin-3B C17-methyltransferase: cobJ.
* 3-(Imidazol-4-yl)-2-oxopropyl phosphate <=> L-Histidinol phosphate. L-Histidinol phosphate + 2-Oxoglutarate <=> 3-(Imidazol-4-yl)-2-oxopropyl phosphate + L-Glutamate (R03243, EC 2.6.1.9). Catalysed by histidinol-phosphate aminotransferase: hisC (ACOAPY_07930), hisC (ACOAPY_17585).
* L-Histidinol <=> L-Histidinal. L-Histidinol + NAD+ <=> L-Histidinal + NADH + H+ (R03012, EC 1.1.1.23). Catalysed by histidinol dehydrogenase: hisD (ACOAPY_17590).
* L-Histidinal <=> L-Histidine. L-Histidinal + H2O + NAD+ <=> L-Histidine + NADH + H+ (R01163, EC 1.1.1.23). Catalysed by histidinol dehydrogenase: hisD.
* UDP-N-acetyl-alpha-D-glucosamine <=> UDP-3-O-(3-hydroxytetradecanoyl)-N-acetylglucosamine. (3R)-3-Hydroxytetradecanoyl-[acyl-carrier protein] + UDP-N-acetyl-alpha-D-glucosamine <=> Acyl-carrier protein + UDP-3-O-(3-hydroxytetradecanoyl)-N-acetylglucosamine (R04567, EC 2.3.1.129). Catalysed by UDP-N-acetylglucosamine acyltransferase: lpxA (ACOAPY_15965).
* UDP-3-O-(3-hydroxytetradecanoyl)-N-acetylglucosamine <=> UDP-3-O-(3-hydroxytetradecanoyl)-D-glucosamine. UDP-3-O-(3-hydroxytetradecanoyl)-N-acetylglucosamine + H2O <=> UDP-3-O-(3-hydroxytetradecanoyl)-D-glucosamine + Acetate (R04587, EC 3.5.1.108). Catalysed by UDP-3-O-[3-hydroxymyristoyl] N-acetylglucosamine deacetylase: lpxC (ACOAPY_17385).
* UDP-2,3-bis(3-hydroxytetradecanoyl)glucosamine + Lipid X <=> Lipid A disaccharide. UDP-2,3-bis(3-hydroxytetradecanoyl)glucosamine + Lipid X <=> UDP + Lipid A disaccharide (R04606, EC 2.4.1.182). Catalysed by lipid-A-disaccharide synthase: lpxB (ACOAPY_15960).
* Lipid A disaccharide <=> 2,3,2'3'-Tetrakis(3-hydroxytetradecanoyl)-D-glucosaminyl-1,6-beta-D-glucosamine 1,4'-bisphosphate. ATP + Lipid A disaccharide <=> ADP + 2,3,2'3'-Tetrakis(3-hydroxytetradecanoyl)-D-glucosaminyl-1,6-beta-D-glucosamine 1,4'-bisphosphate (R04657, EC 2.7.1.130). Catalysed by tetraacyldisaccharide 4'-kinase: lpxK (ACOAPY_13575).
* Malonyl-[acp] methyl ester <=> 3-Ketoglutaryl-[acp] methyl ester. Malonyl-[acp] methyl ester + Malonyl-[acyl-carrier protein] <=> 3-Ketoglutaryl-[acp] methyl ester + CO2 + Acyl-carrier protein (R10115, EC 2.3.1.41). Catalysed by 3-oxoacyl-[acyl-carrier-protein] synthase I: fabB.
* Enoylglutaryl-[acp] methyl ester <=> Glutaryl-[acp] methyl ester. Enoylglutaryl-[acp] methyl ester + NADPH + H+ <=> Glutaryl-[acp] methyl ester + NADP+ (R10118, EC 1.3.1.10). Catalysed by enoyl-[acyl-carrier protein] reductase I: fabI.
* Glutaryl-[acp] methyl ester <=> 3-Ketopimeloyl-[acp] methyl ester. Glutaryl-[acp] methyl ester + Malonyl-[acyl-carrier protein] <=> 3-Ketopimeloyl-[acp] methyl ester + CO2 + Acyl-carrier protein (R10119, EC 2.3.1.41). Catalysed by 3-oxoacyl-[acyl-carrier-protein] synthase I: fabB.
* Enoylpimeloyl-[acp] methyl ester <=> Pimeloyl-[acyl-carrier protein] methyl ester. Enoylpimeloyl-[acp] methyl ester + NADPH + H+ <=> Pimeloyl-[acyl-carrier protein] methyl ester + NADP+ (R10122, EC 1.3.1.10). Catalysed by enoyl-[acyl-carrier protein] reductase I: fabI.
* GTP <=> 2,5-Diamino-6-(5-phospho-D-ribosylamino)pyrimidin-4(3H)-one. GTP + 4 H2O <=> Formate + 2,5-Diamino-6-(5-phospho-D-ribosylamino)pyrimidin-4(3H)-one + 2 Orthophosphate (R00425, EC 3.5.4.25). Catalysed by GTP cyclohydrolase II: ribA (ACOAPY_03735); 3,4-dihydroxy 2-butanone 4-phosphate synthase / GTP cyclohydrolase II: ribBA (ACOAPY_03700).
* D-Ribulose 5-phosphate <=> L-3,4-Dihydroxybutan-2-one 4-phosphate. D-Ribulose 5-phosphate <=> L-3,4-Dihydroxybutan-2-one 4-phosphate + Formate (R07281, EC 4.1.99.12). Catalysed by 3,4-dihydroxy 2-butanone 4-phosphate synthase / GTP cyclohydrolase II: ribBA.
* 5-Amino-6-(1-D-ribitylamino)uracil + L-3,4-Dihydroxybutan-2-one 4-phosphate <=> 6,7-Dimethyl-8-(D-ribityl)lumazine. 5-Amino-6-(1-D-ribitylamino)uracil + L-3,4-Dihydroxybutan-2-one 4-phosphate <=> 6,7-Dimethyl-8-(D-ribityl)lumazine + 2 H2O + Orthophosphate (R04457, EC 2.5.1.78). Catalysed by 6,7-dimethyl-8-ribityllumazine synthase: ribE (ACOAPY_03705).
* Thiamin monophosphate <=> Thiamin diphosphate. ATP + Thiamin monophosphate <=> ADP + Thiamin diphosphate (R00617, EC 2.7.4.16). Catalysed by thiamine-monophosphate kinase: thiL (ACOAPY_03715).
* 4-Hydroxy-3-polyprenylbenzoate <=> 2-Polyprenylphenol. 2-Polyprenylphenol + CO2 <=> 4-Hydroxy-3-polyprenylbenzoate (R04985, EC 4.1.1.98). Catalysed by flavin prenyltransferase: ubiX.
* 2-Polyprenyl-6-hydroxyphenol <=> 2-Polyprenyl-6-methoxyphenol. 2-Polyprenyl-6-hydroxyphenol + S-Adenosyl-L-methionine <=> 2-Polyprenyl-6-methoxyphenol + S-Adenosyl-L-homocysteine (R08769, EC 2.1.1.222). Catalysed by 2-polyprenyl-6-hydroxyphenyl methylase / 3-demethylubiquinone-9 3-methyltransferase: ubiG (ACOAPY_07830).
* 3-Demethylubiquinol <=> Ubiquinol. S-Adenosyl-L-methionine + 3-Demethylubiquinol <=> S-Adenosyl-L-homocysteine + Ubiquinol (R12657, EC 2.1.1.64). Catalysed by 2-polyprenyl-6-hydroxyphenyl methylase / 3-demethylubiquinone-9 3-methyltransferase: ubiG.
* L-Homoserine <=> O-Phospho-L-homoserine. ATP + L-Homoserine <=> ADP + O-Phospho-L-homoserine (R01771, EC 2.7.1.39). Catalysed by phosphoserine / homoserine phosphotransferase: thrH.
* L-Homocysteine <=> L-Methionine. 5-Methyltetrahydropteroyltri-L-glutamate + L-Homocysteine <=> Tetrahydropteroyltri-L-glutamate + L-Methionine (R04405, EC 2.1.1.14). Catalysed by 5-methyltetrahydropteroyltriglutamate--homocysteine methyltransferase: metE (ACOAPY_07505).
* 5-Carboxy-2-pentenoyl-CoA <=> (3S)-3-Hydroxyadipyl-CoA. 5-Carboxy-2-pentenoyl-CoA + H2O <=> (3S)-3-Hydroxyadipyl-CoA (R06942, EC 4.2.1.17). Catalysed by 3-hydroxyacyl-CoA dehydrogenase / enoyl-CoA hydratase / 3-hydroxybutyryl-CoA epimerase / enoyl-CoA isomerase: fadB.
* (3S)-3-Hydroxyadipyl-CoA <=> 3-Oxoadipyl-CoA. (3S)-3-Hydroxyadipyl-CoA + NAD+ <=> 3-Oxoadipyl-CoA + NADH + H+ (R06941, EC 1.1.1.35). Catalysed by 3-hydroxyacyl-CoA dehydrogenase / enoyl-CoA hydratase / 3-hydroxybutyryl-CoA epimerase / enoyl-CoA isomerase: fadB.
* 3-Oxoadipyl-CoA <=> Succinyl-CoA. Succinyl-CoA + Acetyl-CoA <=> CoA + 3-Oxoadipyl-CoA (R00829, EC 2.3.1.16). Catalysed by acetyl-CoA acyltransferase: fadA.
* 3-Methylbutanoyl-CoA <=> 3-Methylcrotonyl-CoA. 3-Methylbutanoyl-CoA + FAD <=> 3-Methylcrotonyl-CoA + FADH2 (R04095, EC 1.3.8.7). Catalysed by acyl-CoA dehydrogenase: ACOAPY_12000.
* 1-Deoxy-D-xylulose 5-phosphate <=> 2-C-Methyl-D-erythritol 4-phosphate. 2-C-Methyl-D-erythritol 4-phosphate + NADP+ <=> 1-Deoxy-D-xylulose 5-phosphate + NADPH + H+ (R05688, EC 1.1.1.267). Catalysed by 1-deoxy-D-xylulose-5-phosphate reductoisomerase: ispC (ACOAPY_15995).
* 2-C-Methyl-D-erythritol 2,4-cyclodiphosphate <=> 1-Hydroxy-2-methyl-2-butenyl 4-diphosphate. 2-C-Methyl-D-erythritol 2,4-cyclodiphosphate + 2 Reduced ferredoxin <=> 1-Hydroxy-2-methyl-2-butenyl 4-diphosphate + H2O + 2 Oxidized ferredoxin (R08689, EC 1.17.7.1). Catalysed by (E)-4-hydroxy-3-methylbut-2-enyl-diphosphate synthase: ispG (ACOAPY_05405).
* 2-C-Methyl-D-erythritol 2,4-cyclodiphosphate <=> 1-Hydroxy-2-methyl-2-butenyl 4-diphosphate. 1-Hydroxy-2-methyl-2-butenyl 4-diphosphate + H2O + Oxidized flavodoxin <=> 2-C-Methyl-D-erythritol 2,4-cyclodiphosphate + Reduced flavodoxin (R10859, EC 1.17.7.3). Catalysed by (E)-4-hydroxy-3-methylbut-2-enyl-diphosphate synthase: ispG.
* N-(L-Arginino)succinate <=> L-Arginine + Fumarate. N-(L-Arginino)succinate <=> Fumarate + L-Arginine (R01086, EC 4.3.2.1). Catalysed by argininosuccinate lyase: argH (ACOAPY_02165).
* Pantetheine 4'-phosphate <=> Dephospho-CoA. ATP + Pantetheine 4'-phosphate <=> Diphosphate + Dephospho-CoA (R03035, EC 2.7.7.3). Catalysed by pantetheine-phosphate adenylyltransferase: coaD (ACOAPY_02440).
* 7,8-Dihydroneopterin 3'-triphosphate <=> 6-Carboxy-5,6,7,8-tetrahydropterin. 7,8-Dihydroneopterin 3'-triphosphate + H2O <=> 6-Carboxy-5,6,7,8-tetrahydropterin + Acetaldehyde + Triphosphate (R09959, EC 4.1.2.50). Catalysed by 6-pyruvoyltetrahydropterin/6-carboxytetrahydropterin synthase: queD (ACOAPY_12845).
* 7-Carboxy-7-carbaguanine <=> 7-Cyano-7-carbaguanine. 2 ATP + Ammonia + 7-Carboxy-7-carbaguanine <=> 2 AMP + 2 Diphosphate + 7-Cyano-7-carbaguanine (R09978, EC 6.3.4.20). Catalysed by 7-cyano-7-deazaguanine synthase: queC (ACOAPY_06950).
* 7-Cyano-7-carbaguanine <=> 7-Aminomethyl-7-carbaguanine. 7-Aminomethyl-7-carbaguanine + 2 NADP+ <=> 7-Cyano-7-carbaguanine + 2 NADPH + 2 H+ (R07605, EC 1.7.1.13). Catalysed by 7-cyano-7-deazaguanine reductase: queF (ACOAPY_09325).
* 2-Dehydro-3-deoxy-D-arabino-heptonate 7-phosphate <=> 3-Dehydroquinate. 2-Dehydro-3-deoxy-D-arabino-heptonate 7-phosphate <=> 3-Dehydroquinate + Orthophosphate (R03083, EC 4.2.3.4). Catalysed by 3-dehydroquinate synthase: aroB (ACOAPY_19035).
* 3-Dehydroquinate <=> 3-Dehydroshikimate. 3-Dehydroquinate <=> 3-Dehydroshikimate + H2O (R03084, EC 4.2.1.10). Catalysed by 3-dehydroquinate dehydratase II: aroQ (ACOAPY_16815).
* Acetyl phosphate <=> Acetyl-CoA. Acetyl-CoA + Orthophosphate <=> CoA + Acetyl phosphate (R00230, EC 2.3.1.8). Catalysed by phosphate acetyltransferase: pta (ACOAPY_15805).
* Acetate <=> Acetyl-CoA. ATP + Acetate + CoA <=> AMP + Diphosphate + Acetyl-CoA (R00235, EC 6.2.1.1). Catalysed by acetyl-CoA synthetase: acs (ACOAPY_05080), acs (ACOAPY_14235).
* 10-Formyltetrahydrofolate <=> 5,10-Methenyltetrahydrofolate. 5,10-Methenyltetrahydrofolate + H2O <=> 10-Formyltetrahydrofolate + H+ (R01655, EC 3.5.4.9). Catalysed by methylenetetrahydrofolate dehydrogenase (NADP+) / methenyltetrahydrofolate cyclohydrolase: folD (ACOAPY_12900).
* 5,10-Methenyltetrahydrofolate <=> 5,10-Methylenetetrahydrofolate. 5,10-Methylenetetrahydrofolate + NADP+ <=> 5,10-Methenyltetrahydrofolate + NADPH (R01220, EC 1.5.1.5). Catalysed by methylenetetrahydrofolate dehydrogenase (NADP+) / methenyltetrahydrofolate cyclohydrolase: folD.
* IMP <=> Inosine. IMP + H2O <=> Inosine + Orthophosphate (R01126, EC 3.1.3.5, 3.1.3.-). Catalysed by 5'/3'-nucleotidase: surE (ACOAPY_06055); GMP/IMP 5'-nucleotidase: yrfG (ACOAPY_02595).
* AMP <=> Adenosine. AMP + H2O <=> Adenosine + Orthophosphate (R00183, EC 3.1.3.5). Catalysed by 5'/3'-nucleotidase: surE.
* UDP-N-acetyl-alpha-D-glucosamine <=> UDP-2-acetamido-2,6-dideoxy-beta-L-arabino-hexos-4-ulose. UDP-N-acetyl-alpha-D-glucosamine <=> UDP-2-acetamido-2,6-dideoxy-beta-L-arabino-hexos-4-ulose + H2O (R09697, EC 4.2.1.115). Catalysed by UDP-N-acetylglucosamine 4,6-dehydratase: pseB (ACOAPY_12400).
* L-Glutamine <=> Carbamoyl phosphate. 2 ATP + L-Glutamine + HCO3- + H2O <=> 2 ADP + Orthophosphate + L-Glutamate + Carbamoyl phosphate (R00575, EC 6.3.5.5). Catalysed by carbamoyl-phosphate synthase large subunit: carB (ACOAPY_04945); carbamoyl-phosphate synthase small subunit: carA (ACOAPY_04940).
* Orotate + 5-Phospho-alpha-D-ribose 1-diphosphate <=> Orotidine 5'-phosphate. Orotidine 5'-phosphate + Diphosphate <=> Orotate + 5-Phospho-alpha-D-ribose 1-diphosphate (R01870, EC 2.4.2.10). Catalysed by orotate phosphoribosyltransferase: pyrE (ACOAPY_01680).
* Orotidine 5'-phosphate <=> UMP. Orotidine 5'-phosphate <=> UMP + CO2 (R00965, EC 4.1.1.23). Catalysed by orotidine-5'-phosphate decarboxylase: pyrF (ACOAPY_10285).
* Urocanate <=> 4-Imidazolone-5-propanoate. 4-Imidazolone-5-propanoate <=> Urocanate + H2O (R02914, EC 4.2.1.49). Catalysed by urocanate hydratase: hutU (ACOAPY_04700).
* 7,8-Diaminononanoate <=> Dethiobiotin. ATP + 7,8-Diaminononanoate + CO2 <=> ADP + Orthophosphate + Dethiobiotin (R03182, EC 6.3.3.3). Catalysed by dethiobiotin synthetase: bioD (ACOAPY_19290).
* L-Threonine <=> 2-Oxobutanoate. L-Threonine <=> 2-Oxobutanoate + Ammonia (R00996, EC 4.3.1.19). Catalysed by threonine dehydratase: ilvA (ACOAPY_20210).
* 7,8-Dihydroneopterin 3'-triphosphate <=> 6-Pyruvoyltetrahydropterin. 7,8-Dihydroneopterin 3'-triphosphate <=> 6-Pyruvoyltetrahydropterin + Triphosphate (R04286, EC 4.2.3.12). Catalysed by 6-pyruvoyltetrahydropterin/6-carboxytetrahydropterin synthase: queD.
* L-Serine <=> O-Acetyl-L-serine. L-Serine + Acetyl-CoA <=> O-Acetyl-L-serine + CoA (R00586, EC 2.3.1.30). Catalysed by serine O-acetyltransferase: cysE (ACOAPY_05340).
* dUTP <=> dUMP. dUTP + H2O <=> dUMP + Diphosphate (R02100, EC 3.6.1.23). Catalysed by dUTP diphosphatase: dut (ACOAPY_01700).
* dTMP <=> dTDP. ATP + dTMP <=> ADP + dTDP (R02094, EC 2.7.4.9). Catalysed by dTMP kinase: tmk (ACOAPY_13480).
* Chorismate <=> Anthranilate. Chorismate + Ammonia <=> Anthranilate + Pyruvate + H2O (R00985, EC 4.1.3.27). Catalysed by anthranilate synthase component I: trpE (ACOAPY_03145).
* Chorismate <=> Anthranilate. Chorismate + L-Glutamine <=> Anthranilate + Pyruvate + L-Glutamate (R00986, EC 4.1.3.27). Catalysed by anthranilate synthase component I: trpE.
* L-Tyrosine <=> 3-(4-Hydroxyphenyl)pyruvate. L-Tyrosine + 2-Oxoglutarate <=> 3-(4-Hydroxyphenyl)pyruvate + L-Glutamate (R00734, EC 2.6.1.9). Catalysed by histidinol-phosphate aminotransferase: hisC.
* 4-Maleylacetoacetate <=> 4-Fumarylacetoacetate (R03181, EC 5.2.1.2). Catalysed by maleylacetoacetate isomerase: maiA (ACOAPY_14375).
* Iminoaspartate <=> Quinolinate. Quinolinate + 2 H2O + Orthophosphate <=> Iminoaspartate + Glycerone phosphate (R04292, EC 2.5.1.72). Catalysed by quinolinate synthase: nadA (ACOAPY_06960).
* L-Aspartate <=> beta-Alanine. L-Aspartate <=> beta-Alanine + CO2 (R00489, EC 4.1.1.11). Catalysed by aspartate 1-decarboxylase: panD (ACOAPY_05090).
* Nitrate <=> Nitrite. Nitrite + Acceptor + H2O <=> Nitrate + Reduced acceptor (R00798, EC 1.7.99.-). Catalysed by nitrate reductase (cytochrome): napA (ACOAPY_15650).
* Nitrate <=> Nitrite. 2 Ferrocytochrome + Nitrate <=> 2 Ferricytochrome + Nitrite + H2O (R03071, EC 1.9.6.1). Catalysed by nitrate reductase (cytochrome): napA.
* (8S)-3',8-Cyclo-7,8-dihydroguanosine 5'-triphosphate <=> Precursor Z. (8S)-3',8-Cyclo-7,8-dihydroguanosine 5'-triphosphate + H2O <=> Precursor Z + Diphosphate (R11372, EC 4.6.1.17). Catalysed by cyclic pyranopterin monophosphate synthase: moaC (ACOAPY_16375).
* Precursor Z <=> Molybdopterin. Precursor Z + 2 Thiocarboxy-[sulfur-carrier protein] <=> Molybdopterin + 2 Sulfur-carrier protein (R09395, EC 2.8.1.12). Catalysed by molybdopterin synthase catalytic subunit: moaE (ACOAPY_16365).
* Molybdopterin <=> Adenylated molybdopterin. ATP + Molybdopterin <=> Diphosphate + Adenylated molybdopterin (R09726, EC 2.7.7.75). Catalysed by molybdopterin adenylyltransferase: moaB (ACOAPY_13815).
